A KEGG organism pathway
Organism: Sphingomonas sp. M1-B02 (Prokaryotes > Bacteria > Alphaproteobacteria > Sphingomonas)
Projected from a reference pathway through KEGG orthologs, so not all of it need apply to this organism.
Only part of this genome's gene assignments is listed here.

Reaction sequence 1:
1) D-Fructose 6-phosphate => D-Glucosamine 6-phosphate. L-Glutamine + D-Fructose 6-phosphate <=> L-Glutamate + D-Glucosamine 6-phosphate (R00768, EC 2.6.1.16). Catalysed by glutamine---fructose-6-phosphate transaminase (isomerizing): glmS (OKW87_17200).
2) D-Glucosamine 6-phosphate => alpha-D-Glucosamine 1-phosphate. alpha-D-Glucosamine 1-phosphate <=> D-Glucosamine 6-phosphate (R02060, EC 5.4.2.10). Catalysed by phosphoglucosamine mutase: glmM (OKW87_10655).
3) alpha-D-Glucosamine 1-phosphate => N-Acetyl-alpha-D-glucosamine 1-phosphate. Acetyl-CoA + alpha-D-Glucosamine 1-phosphate <=> CoA + N-Acetyl-alpha-D-glucosamine 1-phosphate (R05332, EC 2.3.1.157). Catalysed by bifunctional UDP-N-acetylglucosamine pyrophosphorylase / glucosamine-1-phosphate N-acetyltransferase: glmU (OKW87_17185).
4) N-Acetyl-alpha-D-glucosamine 1-phosphate => UDP-N-acetyl-alpha-D-glucosamine. UTP + N-Acetyl-alpha-D-glucosamine 1-phosphate <=> Diphosphate + UDP-N-acetyl-alpha-D-glucosamine (R00416, EC 2.7.7.23). Catalysed by bifunctional UDP-N-acetylglucosamine pyrophosphorylase / glucosamine-1-phosphate N-acetyltransferase: glmU.
5) UDP-N-acetyl-alpha-D-glucosamine => UDP-N-acetyl-3-(1-carboxyvinyl)-D-glucosamine. Phosphoenolpyruvate + UDP-N-acetyl-alpha-D-glucosamine <=> UDP-N-acetyl-3-(1-carboxyvinyl)-D-glucosamine + Orthophosphate (R00660, EC 2.5.1.7). Catalysed by UDP-N-acetylglucosamine 1-carboxyvinyltransferase: murA (OKW87_14560).
6) UDP-N-acetyl-3-(1-carboxyvinyl)-D-glucosamine => UDP-N-acetylmuramate. UDP-N-acetylmuramate + NAD+ <=> UDP-N-acetyl-3-(1-carboxyvinyl)-D-glucosamine + NADH + H+ (R03191, EC 1.3.1.98). Catalysed by UDP-N-acetylmuramate dehydrogenase: murB (OKW87_06015). Alternatively: UDP-N-acetylmuramate + NADP+ <=> UDP-N-acetyl-3-(1-carboxyvinyl)-D-glucosamine + NADPH + H+ (R03192, EC 1.3.1.98). Catalysed by UDP-N-acetylmuramate dehydrogenase: murB.

Reaction sequence 2 (genes listed for only part of it):
1) D-Glucose 1-phosphate => dTDP-glucose. Reaction R02328.
2) dTDP-glucose => dTDP-4-oxo-6-deoxy-D-glucose. dTDP-glucose <=> dTDP-4-oxo-6-deoxy-D-glucose + H2O (R06513, EC 4.2.1.46). Catalysed by dTDP-glucose 4,6-dehydratase: rfbB (OKW87_10985).
3) dTDP-4-oxo-6-deoxy-D-glucose => dTDP-4-dehydro-beta-L-rhamnose. Reaction R06514.
4) dTDP-4-dehydro-beta-L-rhamnose => dTDP-L-rhamnose. dTDP-L-rhamnose + NADP+ <=> dTDP-4-dehydro-beta-L-rhamnose + NADPH + H+ (R02777, EC 1.1.1.133). Catalysed by dTDP-4-dehydrorhamnose reductase: rfbD (OKW87_10980).

Reaction sequence 3 (genes listed for only part of it):
1) D-Glucose 1-phosphate => CDP-glucose. CTP + D-Glucose 1-phosphate <=> Diphosphate + CDP-glucose (R00956, EC 2.7.7.33). Catalysed by glucose-1-phosphate cytidylyltransferase: rfbF (OKW87_11085).
2) CDP-glucose => CDP-4-dehydro-6-deoxy-D-glucose. CDP-glucose <=> CDP-4-dehydro-6-deoxy-D-glucose + H2O (R02426, EC 4.2.1.45). Catalysed by CDP-glucose 4,6-dehydratase: rfbG (OKW87_11080).
3) CDP-4-dehydro-6-deoxy-D-glucose => CDP-4-dehydro-3,6-dideoxy-D-glucose. Reaction R03391 or R03392.
4) CDP-4-dehydro-3,6-dideoxy-D-glucose => CDP-abequose. Reaction R08711.

Further reactions:
* GDP-mannose => GDP-4-dehydro-6-deoxy-D-mannose. GDP-mannose <=> GDP-4-dehydro-6-deoxy-D-mannose + H2O (R00888, EC 4.2.1.47). Catalysed by GDPmannose 4,6-dehydratase: gmd (OKW87_11095).
* D-Glucose 1-phosphate => UDP-glucose. UTP + D-Glucose 1-phosphate <=> Diphosphate + UDP-glucose (R00289, EC 2.7.7.9). Catalysed by UTP--glucose-1-phosphate uridylyltransferase: galU (OKW87_17350).
* UDP-glucuronate => UDP-D-xylose. UDP-glucuronate <=> UDP-D-xylose + CO2 (R01384, EC 4.1.1.35). Catalysed by UDP-glucuronate decarboxylase: OKW87_07915.
* UDP-N-acetyl-alpha-D-glucosamine <=> UDP-N-acetyl-D-mannosamine (R00420, EC 5.1.3.14). Catalysed by UDP-N-acetylglucosamine 2-epimerase (non-hydrolysing): wecB (OKW87_17340).
* UDP-glucose <=> UDP-alpha-D-galactose (R00291, EC 5.1.3.2). Catalysed by UDP-glucose 4-epimerase: galE (OKW87_09805).
* alpha-D-Glucose 6-phosphate <=> D-Fructose 6-phosphate (R13199, EC 5.3.1.9). Catalysed by glucose-6-phosphate isomerase: pgi (OKW87_10670).
* D-Fructose => D-Fructose 6-phosphate. ATP + D-Fructose <=> ADP + D-Fructose 6-phosphate (R00760, EC 2.7.1.4). Catalysed by fructokinase: OKW87_07680, OKW87_08700.

Name of this pathway: Biosynthesis of nucleotide sugars - Sphingomonas sp. M1-B02
KEGG pathway spmb01250
Class: Pathway map

Modules complete in this genome:
* dTDP-L-Rha biosynthesis, Glc-1P => dTDP-L-Rha (M00793)
* UDP-GlcNAc biosynthesis, prokaryotes, Fru-6P => UDP-GlcNAc (M00909)
* UDP-MurNAc biosynthesis, Fru-6P => UDP-MurNAc (M00995)
* UDP-ManNAcA biosynthesis, UDP-GlcNAc => UDP-ManNAcA (M01014)
* UDP-Galf biosynthesis, UDP-Glc => UDP-Galf (M01004)
* GDP-6-deoxy-Tal biosynthesis, GDP-Man => GDP-6-deoxy-Tal (M01019)
